Biosynthesis of type II polyketide products in Paenibacillus mucilaginosus 3016
Subsystem of Path2Models BMID000000141489, a genome-scale metabolic model of Paenibacillus mucilaginosus 3016. It holds 1 reaction and 1 gene.
The model assigns no subsystems; reactions are grouped by the KEGG pathway of their KEGG reaction, so a group may be only a fragment of its pathway. Arrows are two-way because the pipeline did not curate directions.

reaction | equation | compartment | EC | gene rule | PMID
MNXR55427_i: FMNH2:NAD+ oxidoreductase | 2 H(+) + NADH(2-) + flavin mononucleotide ⇌ FMNH2 + NAD(+) | intracellular | 1.5.1.-, 1.5.1.29, 1.5.1.39, 1.5.1.41, 1.5.1.42 | PM3016_3298 | -